AGORA2 Proteus mirabilis C05028: Bile acid metabolism
Organism: Proteus mirabilis C05028
4 reactions and 3 genes.
Reactions are grouped by the subsystem they have in other AGORA2 strains.

1. 7alpha,12alpha-dihydroxy-3-oxochol-4-enoate hydro-lyase (DHOCEHL)
   7alpha,12alpha-Dihydroxy-3-oxochol-4-enoate <=> H2O + 12alpha-Hydroxy-3-oxochola-4,6-dienoate  (cytoplasm)
   Genes: WP_004244982.1

2. Glycodeoxycholate hydrolysis by bile salt hydrolase (EC 3.5.1.24), periplasmatic (GDCABSHepp)
   Glycodeoxycholic Acid + H2O => deoxycholic acid + Glycine + H+  (periplasm)

3. rxn03289 (HC01459OR)
   3alpha,7alpha,12alpha,24-Tetrahydroxy-5beta-cholestanoyl-CoA + NAD+ <=> 3alpha,7alpha,12alpha-trihydroxy-24-oxo-5beta-cholestan-26-oyl-CoA(4-) + H+ + NADH  (cytoplasm)
   Genes: D491_RS0115570 or D491_RS0102265

4. Taurodeoxycholate hydrolysis by bile salt hydrolase (EC 3.5.1.24), periplasmatic (TDCABSHepp)
   H2O + Taurodeoxycholic acid => deoxycholic acid + Taurine  (periplasm)

Genes: WP_004244982.1, D491_RS0115570, D491_RS0102265